A KEGG organism pathway
Organism: Bradyrhizobium sp. BWA-3-5 (Prokaryotes > Bacteria > Alphaproteobacteria > Bradyrhizobium)
Projected from a reference pathway through KEGG orthologs, so not all of it need apply to this organism.
Only part of this genome's gene assignments is listed here.

Reactions:
* Acetyl-CoA => Acetoacetyl-CoA. 2 Acetyl-CoA <=> CoA + Acetoacetyl-CoA (R00238, EC 2.3.1.9). Catalysed by acetyl-CoA C-acetyltransferase: RX331_15800.
* Propanoyl-CoA => (S)-Methylmalonyl-CoA. ATP + Propanoyl-CoA + HCO3- <=> ADP + Orthophosphate + (S)-Methylmalonyl-CoA (R01859, EC 6.4.1.3). Catalysed by propionyl-CoA carboxylase beta subunit: RX331_15655.
* D-Ribulose 1,5-bisphosphate => 2-Phosphoglycolate + 3-Phospho-D-glycerate. D-Ribulose 1,5-bisphosphate + Oxygen <=> 3-Phospho-D-glycerate + 2-Phosphoglycolate (R03140, EC 4.1.1.39). Catalysed by ribulose-bisphosphate carboxylase small chain: RX331_32610.
* Glycine => L-Serine. 5,10-Methylenetetrahydrofolate + Glycine + H2O <=> Tetrahydrofolate + L-Serine (R00945, EC 2.1.2.1). Catalysed by glycine hydroxymethyltransferase: glyA (RX331_17080).
* Glycine => Ammonia. Glycine + Tetrahydrofolate + NAD+ <=> 5,10-Methylenetetrahydrofolate + Ammonia + CO2 + NADH + H+ (R01221, EC 1.4.1.27). Catalysed by dihydrolipoyl dehydrogenase: lpdA (RX331_01935), lpdA (RX331_18175); glycine cleavage system T protein (aminomethyltransferase): gcvT (RX331_13775); glycine cleavage system H protein: gcvH (RX331_13770).
* Acetyl-CoA + Oxaloacetate <=> Citrate. Citrate + CoA <=> Acetyl-CoA + H2O + Oxaloacetate (R00351, EC 2.3.3.1). Catalysed by citrate synthase: RX331_37020.
* (S)-Malate <=> Oxaloacetate. (S)-Malate + NAD+ <=> Oxaloacetate + NADH + H+ (R00342, EC 1.1.1.37). Catalysed by malate dehydrogenase: mdh (RX331_01900).
* Glyoxylate => 2-Hydroxy-3-oxopropanoate. 2 Glyoxylate <=> 2-Hydroxy-3-oxopropanoate + CO2 (R00013, EC 4.1.1.47). Catalysed by tartronate-semialdehyde synthase: gcl (RX331_12440).
* Formate <=> CO2. Formate + NAD+ <=> H+ + CO2 + NADH (R00519, EC 1.17.1.9). Catalysed by formate dehydrogenase iron-sulfur subunit: fdh3B (RX331_08840), RX331_12170, fdh3B (RX331_12575).
* Oxalyl-CoA => Formyl-CoA. Oxalyl-CoA <=> Formyl-CoA + CO2 (R01908, EC 4.1.1.8). Catalysed by oxalyl-CoA decarboxylase: oxc (RX331_12400).
* Formyl-CoA => Oxalyl-CoA + Formate. Formyl-CoA + Oxalate <=> Formate + Oxalyl-CoA (R07290, EC 2.8.3.16). Catalysed by formyl-CoA transferase: frc (RX331_12395).
* Hydroxypyruvate <=> 2-Hydroxy-3-oxopropanoate (R01394, EC 5.3.1.22). Catalysed by hydroxypyruvate isomerase: hyi (RX331_12445).
* Acetate => Acetyl-CoA. ATP + Acetate + CoA <=> AMP + Diphosphate + Acetyl-CoA (R00235, EC 6.2.1.1). Catalysed by acetyl-CoA synthetase: RX331_22210.
* 4-Hydroxy-2-oxoglutarate <=> Pyruvate + Glyoxylate (R00470, EC 4.1.3.42). Catalysed by 2-dehydro-3-deoxyphosphogluconate aldolase / (4S)-4-hydroxy-2-oxoglutarate aldolase: eda (RX331_22340).
* N-Formylderivatives => Formate. 10-Formyltetrahydrofolate + H2O <=> Formate + Tetrahydrofolate (R00944, EC 3.5.1.10). Catalysed by formyltetrahydrofolate deformylase: purU (RX331_11065).
* meso-Tartaric acid <=> 2-Hydroxy-3-oxosuccinate. meso-Tartaric acid + NAD+ <=> 2-Hydroxy-3-oxosuccinate + NADH + H+ (R02545, EC 1.1.1.93). Catalysed by tartrate dehydrogenase/decarboxylase / D-malate dehydrogenase: RX331_18245.
* (R,R)-Tartaric acid <=> 2-Hydroxy-3-oxosuccinate. (R,R)-Tartaric acid + NAD+ <=> 2-Hydroxy-3-oxosuccinate + NADH + H+ (R06180, EC 1.1.1.93). Catalysed by tartrate dehydrogenase/decarboxylase / D-malate dehydrogenase: RX331_18245.

This pathway is Glyoxylate and dicarboxylate metabolism - Bradyrhizobium sp. BWA-3-5.
KEGG pathway brab00630
Class: Metabolism > Carbohydrate metabolism

Modules complete in this genome:
* Glyoxylate cycle (M00012)
